L_lactis_NZ9000 (DriesClose/Validation-PaRMMoSaHN): thiamine salvage IV (yeast)
Organism: an organism or community that the file does not name
8 reactions and 4 genes.

- ATP + Thiamin -> H+ + TPP + AMP in the cytosol. ATP:thiamine diphosphotransferase (EC 2.7.6.2), no gene assigned.
- TPP + ATP -> ADP + Thiamin triphosphate in the cytosol. ATP:thiamine-diphosphate phosphotransferase (EC 2.7.6.2), no gene assigned.
- H2O + Thiamin -> H+ + Toxopyrimidine + 4-Methyl-5--2-hydroxyethyl-thiazole in the cytosol. Thiamin hydrolase (EC 3.5.99.2), encoded by KDHFCO_10160.
- ATP + Toxopyrimidine -> H+ + ADP + 4-Amino-5-phosphomethyl-2-methylpyrimidine in the cytosol. ATP:4-amino-5-hydroxymethyl-2-methylpyrimidine 5-phosphotransferase (EC 2.7.1.49), encoded by KDHFCO_06345.
- H+ + ATP + 4-Amino-5-phosphomethyl-2-methylpyrimidine <-> ADP + 4-Amino-2-methyl-5-diphosphomethylpyrimidine in the cytosol. ATP:4-amino-2-methyl-5-phosphomethylpyrimidine phosphotransferase (EC 2.7.4.7), encoded by KDHFCO_06345.
- 4-Methyl-5--2-phosphoethyl-thiazole + 4-Amino-2-methyl-5-diphosphomethylpyrimidine -> PPi + Thiamine phosphate in the cytosol. 2-methyl-4-amino-5-hydroxymethylpyrimidine-diphosphate:4-methyl-5-(2-phosphoethyl)-thiazole 2-methyl-4-aminopyridine-5-methenyltransferase (EC 2.5.1.3), encoded by KDHFCO_06350.
- H+ + 4-Amino-2-methyl-5-diphosphomethylpyrimidine + 2-(2-Carboxy-4-methylthiazol-5-yl)ethyl phosphate -> PPi + CO2 + Thiamine phosphate in the cytosol. thiamine-phosphate diphosphorylase (EC 2.5.1.3), encoded by KDHFCO_06350.
- ATP + 4-Methyl-5--2-hydroxyethyl-thiazole -> H+ + ADP + 4-Methyl-5--2-phosphoethyl-thiazole in the cytosol. ATP:4-methyl-5-(2-hydroxyethyl)-thiazole 2-phosphotransferase (EC 2.7.1.50), encoded by KDHFCO_06340.

Genes: KDHFCO_10160, KDHFCO_06350, KDHFCO_06345, KDHFCO_06340